One subsystem of Enterococcus faecalis ATCC 29212 (maitevs/proyecto_redes), a genome-scale metabolic model of Enterococcus faecalis ATCC 29212: 11 reactions and 16 genes.
The model file names no subsystems; reactions are grouped by the subsystem or pathway that their identifiers have in BiGG, VMH, KEGG or MetaCyc, so a group may be only a fragment of its pathway.

- Beta-D-fructofuranose 2,6-bisphosphate(4-) + H2O → D-Fructose 6-phosphate + phosphate in the cytosol. Fructose-2, 6-Bisphosphate 2-Phosphatase (EC 3.1.3.46), encoded by BQ6123_RS10970.
- D-Fructose 6-phosphate + UTP → D-Fructose 1,6-bisphosphate + H+ + UDP in the cytosol. UTP:D-Fructose-6-Phosphate 1-Phosphotransferase, encoded by BQ6123_RS06355.
- ADP + D-Fructose 6-phosphate ⇌ AMP + D-Fructose 1,6-bisphosphate + H+ in the cytosol. ADP:D-fructose-6-phosphate 1-phosphotransferase, encoded by BQ6123_RS12585 or WP_010713779.1.
- D-Fructose 6-phosphate + ITP(3-) ⇌ D-Fructose 1,6-bisphosphate + H+ + IDP(3-) in the cytosol. ITP:D-fructose-6-phosphate 1-phosphotransferase, encoded by BQ6123_RS06355.
- ATP-energy + L-fucose → ADP + L-Fucose 1-phosphate + H+ in the cytosol. Fucokinase (EC 2.7.1.52), encoded by WP_010713883.1 or WP_010775586.1 or BQ6123_RS06460 or BQ6123_RS06585.
- ATP-energy + D-Fructose → ADP + D-Fructose 1-phosphate + H+ in the cytosol. Ketohexokinase (EC 2.7.1.3), encoded by BQ6123_RS10625.
- D-Fructose 1-phosphate ⇌ Dihydroxyacetone phosphate + D-Glyceraldehyde in the cytosol. D-Fructose 1-Phosphate D-Glyceraldehyde-3-Phosphate-Lyase (EC 4.1.2.13), encoded by BQ6123_RS00600.
- ATP-energy + D-Glyceraldehyde → ADP + Glyceraldehyde 3-phosphate + H+ in the cytosol. Triokinase (EC 2.7.1.28), encoded by WP_010825467.1 or BQ6123_RS08500.
- ATP-energy + Erythritol ⇌ ADP + D-Erythritol 4-phosphate + H+ in the cytosol. ATP:erythritol 4-phosphotransferase, encoded by WP_002357138.1 or BQ6123_RS03825.
- H2O + NAD+ + Salicylaldehyde ⇌ 2 H+ + NADH + Salicylic acid, o-Hydroxybenzoic acid in the cytosol. Salicylaldehyde:NAD+ oxidoreductase, encoded by BQ6123_RS00675 or WP_010713505.1.
- D-Tagatose 6-phosphate + UTP ⇌ H+ + D-Tagatose 1,6-biphosphate + UDP in the cytosol. UTP:D-Tagatose 6-phosphate 1-phosphotransferase, encoded by BQ6123_RS06355.

Genes: BQ6123_RS10970, WP_010713883.1, WP_010775586.1, BQ6123_RS06460, BQ6123_RS06585, BQ6123_RS10625, WP_010825467.1, BQ6123_RS08500, BQ6123_RS06355, BQ6123_RS00600, BQ6123_RS12585, WP_010713779.1, WP_002357138.1, BQ6123_RS03825, BQ6123_RS00675, WP_010713505.1

Subsystem: Fructose and mannose metabolism